Phenylalanine metabolism in an organism or community that the file does not name
Subsystem of 1496.2748.PATRIC.KEGGprot.bhi (csbl/cdifficile_diet_interactions), a genome-scale metabolic model of an organism or community that the file does not name. It holds 15 reactions and 35 genes.
The model file names no subsystems; reactions are grouped by the subsystem or pathway that their identifiers have in BiGG, VMH, KEGG or MetaCyc, so a group may be only a fragment of its pathway.
Gene identifiers with a prefix, such as cdc:CD196_2064, appear to be sequence matches in KEGG and can belong to other species.

reaction | equation | compartment | EC | gene rule | PMID
rxn38254_c: Phenylalanine Transaminase | Phenylpyruvate + L-Glutamate <-> L-Phenylalanine + 2-Oxoglutarate | cytosol | 2.6.1.1, 2.6.1.5, 2.6.1.57 | cdc:CD196_2064 or cdf:CD630_01070 or cdf:CD630_13390 or cdf:CD630_15490 or mdv:C5Q96_00430 or tep:TepRe1_2041 or pdc:CDIF630_03092 or cdc:CD196_2223 | -
rxn00489_c: L-Phenylalanine:oxygen 2-oxidoreductase (decarboxylating) | O2 + L-Phenylalanine -> 2-Phenylacetamide + H2O + CO2 | cytosol | 1.11.1.21, 1.11.1.7, 1.13.12.9 | - | -
rxn32389_c: 2-phenylacetamide amidohydrolase | 2-Phenylacetamide + H2O + H+ <-> NH3 + PACT | cytosol | 3.5.1.4 | fbt:D770_25305 or lagg:B0E33_10030 | -
rxn30045_c: Phenylacetate-Coa Ligase | ATP + PACT + CoA -> PPi + Phenylacetyl-CoA + AMP + 2 H+ | cytosol | 6.2.1.30 | dalk:DSCA_28400 or dba:Dbac_1405 or dwd:DSCW_47150 | -
rxn04598_c: trans-Cinnamate,NADH:oxygen oxidoreductase (2,3-hydroxylating) | (E)-Cinnamate + NADH + O2 + H+ -> cis-3-(3-Carboxyethenyl)-3,5-cyclohexadiene-1,2-diol + NAD | cytosol | 1.14.12.19 | mten:GWK48_09685 | -
rxn01037_c: N-Benzoylglycine amidohydrolase | Hippurate + H2O <-> Benzoate + Glycine | cytosol | 3.5.1.32 | ngg:RG540_CH38170 or bapi:BBC0122_000750 or rjg:CCGE525_33350 or ear:CCG31310 or cjj:CJJ81176_1004 or bage:BADSM9389_38660 or ngl:RG1141_CH37520 or neo:CYG48_17335 or sht:KO02_09355 or cpau:EHF44_05290 or roy:G3A56_12125 | -
rxn38314_c: Phenylpyruvate Dioxygenase | O2 + Phenylpyruvate -> 2-Hydroxyphenylacetate + CO2 | cytosol | 1.13.11.27 | eta:ETA_15010 | -
rxn01610_c: Phenylpropanoate:NAD+ delta2-oxidoreductase | NADH + H+ + (E)-Cinnamate <-> Phenylpropanoate + NAD | cytosol | 1.3.1.31 | nth:Nther_1022 or tep:TepRe1_1798 or twi:Thewi_0323 | -
rxn04597_c: 3-phenylpropanoate,NADH:oxygen oxidoreductase (2,3-hydroxylating) | Phenylpropanoate + NADH + O2 + H+ -> cis-3-(3-carboxyethyl)-3,5-cyclohexadiene-1,2-diol + NAD | cytosol | 1.14.12.19 | mten:GWK48_09685 | -
rxn37809_c: 3-Hydroxyadipyl-Coa Dehydrogenase | (3S)-3-Hydroxyadipyl-CoA + NAD <-> 3-Oxoadipyl-CoA + NADH + H+ | cytosol | 1.1.1.157, 1.1.1.35 | cdf:CD630_10580 | -
rxn00598_c: Succinyl-CoA:acetyl-CoA C-acyltransferase | Acetyl-CoA + Succinyl-CoA <-> 3-Oxoadipyl-CoA + CoA | cytosol | 2.3.1.-, 2.3.1.16, 2.3.1.174 | - | -
rxn38535_c: 3-oxo-5,6-dehydrosuberyl-CoA thiolase | (5Z)-7-carboxy-3-oxohept-5-enoyl-CoA + CoA <-> 5-Carboxy-2-pentenoyl-CoA + Acetyl-CoA | cytosol | 2.3.1.16 | nfa:NFA_41970 | -
rxn32711_c: Acetaldehyde Dehydrogenase (Acetylating) | NAD + CoA + Acetaldehyde <-> NADH + Acetyl-CoA + H+ | cytosol | 1.2.1.10 | cdc:CD196_0353 or cdc:CD196_2753 or cdc:CD196_1792 | -
rxn16678_c: 2-(1,2-Epoxy-1,2-Dihydrophenyl)Acetyl-Coa Isomerase | 2-Oxepin-2(3H)-ylideneacetyl-CoA -> 2-(1,2-Epoxy-1,2-dihydrophenyl)acetyl-CoA | cytosol | 5.3.3.18 | nfa:NFA_41970 | -
rxn33688_c: Caffeoyl-CoA O-methyltransferase | Caffeoyl-CoA + S-Adenosyl-L-methionine <-> Feruloyl-CoA + S-Adenosyl-homocysteine + H+ | cytosol | 2.1.1.104 | bce:BC4378 | -